One subsystem of Model Exported from COBRA Toolbox (ashi198/GSMM_internship), a genome-scale metabolic model of an organism or community that the file does not name: 16 reactions and 21 genes.
The model file names no subsystems; reactions are grouped by the subsystem or pathway that their identifiers have in BiGG, VMH, KEGG or MetaCyc, so a group may be only a fragment of its pathway.

- Diphosphate + 1-(5-Phospho-D-ribosyl)-ATP <=> ATP + 5-Phospho-alpha-D-ribose 1-diphosphate in the unknownCompartment1. 1-(5-phospho-D-ribosyl)-ATP:diphosphate phospho-alpha-D-ribosyl-transferase, encoded by COBRAProtein244. Included by getKEGGModelForOrganism (using HMMs)
- H2O + 4-Imidazolone-5-propanoate <=> N-Formimino-L-glutamate in the unknownCompartment1. 4-imidazolone-5-propanoate amidohydrolase, encoded by COBRAProtein425. Included by getKEGGModelForOrganism (using HMMs)
- H2O + N-Formimino-L-glutamate <=> L-Glutamate + Formamide in the unknownCompartment1. N-Formimino-L-glutamate formiminohydrolase, encoded by COBRAProtein431. Included by getKEGGModelForOrganism (using HMMs)
- 2-Oxoglutarate + L-Histidinol phosphate <=> L-Glutamate + 3-(Imidazol-4-yl)-2-oxopropyl phosphate in the unknownCompartment1. 5-Amino-2-oxopentanoate:2-oxoglutarate aminotransferase, encoded by COBRAProtein271 or COBRAProtein274. Included by getKEGGModelForOrganism (using HMMs)
- L-Glutamine + N-(5'-Phospho-D-1'-ribulosylformimino)-5-amino-1-(5''-phospho-D-ribosyl)-4-imidazolecarboxamide <=> L-Glutamate + D-erythro-1-(Imidazol-4-yl)glycerol 3-phosphate + 1-(5'-Phosphoribosyl)-5-amino-4-imidazolecarboxamide in the unknownCompartment1. 5-[(5-phospho-1-deoxy-D-ribulos-1-ylamino)methylideneamino]-1-(5-phospho-beta-D-ribosyl)imidazole-4-carboxamide D-erythro-1-(imidazol-4-yl)glycerol 3-phosphate-lyase (L-glutamine-hydrolysing; 5-amino-1-(5-phospho-beta-D-ribosyl)imidazole-4-carboxamide-forming), encoded by COBRAProtein503 or COBRAProtein504. Included by getKEGGModelForOrganism (using HMMs)
- H2O + N-Formimino-L-glutamate <=> Ammonia + N-Formyl-L-glutamate in the unknownCompartment1. N-Formimino-L-glutamate iminohydrolase, encoded by COBRAProtein435. Included by getKEGGModelForOrganism (using HMMs)
- 4-Imidazolone-5-propanoate <=> H2O + Urocanate in the unknownCompartment1. 4,5-Dihydro-4-oxo-5-imidazolepropanoate hydro-lyase, encoded by COBRAProtein525. Included by getKEGGModelForOrganism (using HMMs)
- L-Histidine <=> Ammonia + Urocanate in the unknownCompartment1. L-histidine ammonia-lyase (urocanate-forming), encoded by COBRAProtein540 or COBRAProtein541. Included by getKEGGModelForOrganism (using HMMs)
- H2O + L-Histidinol phosphate <=> Orthophosphate + L-Histidinol in the unknownCompartment1. L-histidinol-phosphate phosphohydrolase, encoded by COBRAProtein372 or COBRAProtein373. Included by getKEGGModelForOrganism (using HMMs)
- NAD+ + L-Histidinol <=> NADH + H+ + L-Histidinal in the unknownCompartment1. L-Histidinol:NAD+ oxidoreductase, encoded by COBRAProtein16. Included by getKEGGModelForOrganism (using HMMs)
- H2O + NAD+ + L-Histidinal <=> NADH + H+ + L-Histidine in the unknownCompartment1. L-histidinal:NAD+ oxidoreductase, encoded by COBRAProtein16. Included by getKEGGModelForOrganism (using HMMs)
- H2O + 1-(5-Phospho-D-ribosyl)-ATP <=> Diphosphate + Phosphoribosyl-AMP in the unknownCompartment1. Phosphoribosyl-ATP pyrophosphohydrolase, encoded by COBRAProtein16 or COBRAProtein444. Included by getKEGGModelForOrganism (using HMMs)
- H2O + Phosphoribosyl-AMP <=> 5-(5-Phospho-D-ribosylaminoformimino)-1-(5-phosphoribosyl)-imidazole-4-carboxamide in the unknownCompartment1. 1-(5-phospho-D-ribosyl)-AMP 1,6-hydrolase, encoded by COBRAProtein16 or COBRAProtein444. Included by getKEGGModelForOrganism (using HMMs)
- 5-(5-Phospho-D-ribosylaminoformimino)-1-(5-phosphoribosyl)-imidazole-4-carboxamide <=> N-(5'-Phospho-D-1'-ribulosylformimino)-5-amino-1-(5''-phospho-D-ribosyl)-4-imidazolecarboxamide in the unknownCompartment1. N-(5'-phospho-D-ribosylformimino)-5-amino-1- (5''-phospho-D-ribosyl)-4-imidazolecarboxamide ketol-isomerase;, encoded by COBRAProtein577. Included by getKEGGModelForOrganism (using HMMs)
- H2O + NAD+ + Imidazole-4-acetaldehyde <=> NADH + H+ + Imidazole-4-acetate in the unknownCompartment1. Imidazole acetaldehyde:NAD+ oxidoreductase, encoded by COBRAProtein85 or COBRAProtein86 or COBRAProtein87. Included by getKEGGModelForOrganism (using HMMs)
- H2O + NAD+ + Methylimidazole acetaldehyde <=> NADH + H+ + Methylimidazoleacetic acid in the unknownCompartment1. 3-Methylimidazole acetaldehyde:NAD+ oxidoreductase, encoded by COBRAProtein90 or COBRAProtein91. Included by getKEGGModelForOrganism (using HMMs)

Genes: COBRAProtein244, COBRAProtein16, COBRAProtein540, COBRAProtein541, COBRAProtein431, COBRAProtein435, COBRAProtein425, COBRAProtein525, COBRAProtein372, COBRAProtein373, COBRAProtein271, COBRAProtein274, COBRAProtein444, COBRAProtein85, COBRAProtein86, COBRAProtein87, COBRAProtein503, COBRAProtein504, COBRAProtein577, COBRAProtein90, COBRAProtein91

Subsystem: Histidine metabolism